Cardiolipin Biosynthesis CL(14:1(9Z)/18:0/18:1(11Z)/20:4(8Z,11Z,14Z,17Z)) (SMP0097405, PW098428)

Organism: Drosophila melanogaster
Category: Metabolite Pathway / Metabolic

Reactions
1. NADH + Dihydroxyacetone phosphate + Hydrogen Ion => NAD + Glycerol 3-phosphate; catalysed by Glycerol-3-phosphate dehydrogenase [NAD(+)], cytoplasmic (Gpdh)
2. Myristoleoyl-CoA + Glycerol 3-phosphate => Coenzyme A + LPA(14:1(9Z)/0:0); catalysed by BcDNA.GH07066 (mino)
3. Stearoyl-CoA + LPA(14:1(9Z)/0:0) => Coenzyme A + PA(14:1(9Z)/18:0); catalysed by 1-acyl-sn-glycerol-3-phosphate acyltransferase (Agpat1)
4. Transport: PA(14:1(9Z)/18:0) [Mitochondrial Outer Membrane] => PA(14:1(9Z)/18:0) [Mitochondrial Inner Membrane]
5. Cytidine triphosphate + PA(14:1(9Z)/18:0) => CDP-DG(14:1(9Z)/18:0) + Pyrophosphate; catalysed by Phosphatidate cytidylyltransferase (CdsA-RA); EC 2.7.7.41
6. CDP-DG(14:1(9Z)/18:0) + Glycerol 3-phosphate => Cytidine monophosphate + PGP(14:1(9Z)/18:0); catalysed by CDP-diacylglycerol--glycerol-3-phosphate 3-phosphatidyltransferase (PL D); EC 2.7.8.5
7. PGP(14:1(9Z)/18:0) + Water => PG(14:1(9Z)/18:0) + Phosphate; catalysed by Phosphatidylglycerophosphatase and protein-tyrosine phosphatase 1 (PTPMT1)
8. PG(14:1(9Z)/18:0) + CDP-DG(18:1(11Z)/20:4(8Z,11Z,14Z,17Z)) => Cytidine monophosphate + CL(14:1(9Z)/18:0/18:1(11Z)/20:4(8Z,11Z,14Z,17Z)); catalysed by Probable cardiolipin synthase (CMP-forming) (CLS)

Linked pathways
Glycolysis via Dihydroxyacetone phosphate

Proteins
Phosphatidate cytidylyltransferase (CdsA-RA, B6IDT4); BcDNA.GH07066 (mino, Q9Y137); 1-acyl-sn-glycerol-3-phosphate acyltransferase (Agpat1, Q9VYJ4); Glycerol-3-phosphate dehydrogenase [NAD(+)], cytoplasmic (Gpdh, Q9VML0); CDP-diacylglycerol--glycerol-3-phosphate 3-phosphatidyltransferase (PL D, Q9VE36); Phosphatidylglycerophosphatase and protein-tyrosine phosphatase 1 (PTPMT1, Q9VCI6); Probable cardiolipin synthase (CMP-forming) (CLS, Q9VBN4)

Metabolites
CDP-DG(14:1(9Z)/18:0); CDP-DG(18:1(11Z)/20:4(8Z,11Z,14Z,17Z)); CL(14:1(9Z)/18:0/18:1(11Z)/20:4(8Z,11Z,14Z,17Z)); Coenzyme A; Cytidine monophosphate; Cytidine triphosphate; Dihydroxyacetone phosphate; Glycerol 3-phosphate; Hydrogen Ion; LPA(14:1(9Z)/0:0); Myristoleoyl-CoA; NAD; NADH; PA(14:1(9Z)/18:0); PG(14:1(9Z)/18:0); PGP(14:1(9Z)/18:0); Phosphate; Pyrophosphate; Stearoyl-CoA; Water

Summary
Cardiolipin (CL) is an important component of the inner mitochondrial membrane where it constitutes about 20% of the total lipid composition. It is essential for the optimal function of numerous enzymes that are involved in mitochondrial energy metabolism (Wikipedia). Cardiolipin biosynthesis occurs mainly in the mitochondria, but there also exists an alternative synthesis route for CDP-diacylglycerol that takes place in the endoplasmic reticulum. This second route may supplement this pathway. All membrane-localized enzymes are coloured dark green in the image. First, dihydroxyacetone phosphate (or glycerone phosphate) from glycolysis is used by the cytosolic enzyme glycerol-3-phosphate dehydrogenase [NAD(+)] to synthesize sn-glycerol 3-phosphate. Second, the mitochondrial outer membrane enzyme glycerol-3-phosphate acyltransferase esterifies an acyl-group to the sn-1 position of sn-glycerol 3-phosphate to form 1-acyl-sn-glycerol 3-phosphate (lysophosphatidic acid or LPA). Third, the enzyme 1-acyl-sn-glycerol-3-phosphate acyltransferase converts LPA into phosphatidic acid (PA or 1,2-diacyl-sn-glycerol 3-phosphate) by esterifying an acyl-group to the sn-2 position of the glycerol backbone. PA is then transferred to the inner mitochondrial membrane to continue cardiolipin synthesis. Fourth, magnesium-dependent phosphatidate cytidylyltransferase catalyzes the conversion of PA into CDP-diacylglycerol. Fifth, CDP-diacylglycerol--glycerol-3-phosphate 3-phosphatidyltransferase synthesizes phosphatidylglycerophosphate (PGP). Sixth, phosphatidylglycerophosphatase and protein-tyrosine phosphatase dephosphorylates PGP to form phosphatidylglycerol (PG). Last, cardiolipin synthase catalyzes the synthesis of cardiolipin by transferring a phosphatidyl group from a second CDP-diacylglycerol to PG. It requires a divalent metal cation cofactor.

References
PMID 21676256, PMID 22409430, PMID 21985965, PMID 10731132, PMID 12537568, PMID 12537572